One subsystem of Neisseria_gonorrhoeae_FA_1090_SEED_model (yw595/SEED), a genome-scale metabolic model of Neisseria gonorrhoeae FA 1090: 18 reactions and 11 genes.

- L-Glutamine + Chorismate <-> L-Glutamate + ADC in the cytosol. chorismate:L-glutamine aminotransferase (EC 2.6.1.85), encoded by (peg.1062) or (peg.1374).
- ATP + L-Glutamate + Tetrahydrofolate -> ADP + Phosphate + H+ + THF-L-glutamate in the cytosol. Tetrahydrofolate:L-glutamate gamma-ligase (ADP-forming) (EC 6.3.2.17), encoded by peg.384.
- ATP + L-Glutamate + Dihydropteroate -> ADP + Phosphate + H+ + Dihydrofolate in the cytosol. 7,8-dihydropteroate:L-glutamate ligase (ADP-forming) (EC 6.3.2.17), encoded by peg.384.
- NADP + Tetrahydrofolate <-> NADPH + H+ + Dihydrofolate in the cytosol. 5,6,7,8-Tetrahydrofolate:NADP+ oxidoreductase (EC 1.5.1.3), encoded by peg.1855.
- NADP + Dihydrofolate <-> NADPH + H+ + Folate in the cytosol. Dihydrofolate:NADP+ oxidoreductase (EC 1.5.1.3), encoded by peg.1855.
- ADC -> Pyruvate + H+ + ABEE in the cytosol. 4-amino-4-deoxychorismate pyruvate-lyase (EC 4.1.3.38), encoded by peg.1374.
- ABEE + 6-hydroxymethyl dihydropterin <-> H2O + Dihydropteroate in the cytosol. 2-Amino-4-hydroxy-6-hydroxymethyl-7,8-dihydropteridine:4- (EC 2.5.1.15), encoded by peg.1206.
- ABEE + 2-Amino-4-hydroxy-6-hydroxymethyl-7-8-dihydropteridinediphosphate -> PPi + Dihydropteroate in the cytosol. 2-Amino-4-hydroxy-6-hydroxymethyl-7,8-dihydropteridine- (EC 2.5.1.15), encoded by peg.1206.
- H2O + GTP -> Formamidopyrimidine nucleoside triphosphate in the cytosol. GTP 7,8-8,9-dihydrolase (EC 3.5.4.16), encoded by peg.732.
- H2O + Formamidopyrimidine nucleoside triphosphate <-> Formate + H+ + 2,5-Diaminopyrimidine nucleoside triphosphate in the cytosol. Formamidopyrimidine nucleoside triphosphate 7,8-8,9-dihydrolase (EC 3.5.4.16), encoded by peg.732.
- ATP + Formate + Tetrahydrofolate <-> ADP + Phosphate + 10-Formyltetrahydrofolate in the cytosol. Formate:tetrahydrofolate ligase (ADP-forming) (EC 3.5.4.9), encoded by peg.715.
- H2O + 5-10-Methenyltetrahydrofolate <-> H+ + 10-Formyltetrahydrofolate in the cytosol. 5,10-Methenyltetrahydrofolate 5-hydrolase(decyclizing) (EC 6.3.4.3), encoded by (peg.1870) or (peg.715).
- 2,5-Diaminopyrimidine nucleoside triphosphate <-> 2,5-Diamino-6-(5'-triphosphoryl-3',4'-trihydroxy-2'-oxopentyl)- amino-4-oxopyrimidine in the cytosol. GTP 7,8-8,9-dihydrolase (EC 3.5.4.16), encoded by peg.732.
- 2,5-Diamino-6-(5'-triphosphoryl-3',4'-trihydroxy-2'-oxopentyl)- amino-4-oxopyrimidine -> H2O + 7,8-Dihydroneopterin 3'-triphosphate in the cytosol. 2-Amino-4-hydroxy-6-(erythro-1,2,3-trihydroxypropyl) (EC 3.5.4.16), encoded by peg.732.
- Dihydroneopterin <-> Glycolaldehyde + 6-hydroxymethyl dihydropterin in the cytosol. 2-Amino-4-hydroxy-6-(D-erythro-1,2,3-trihydroxypropyl)-7,8- (EC 4.1.2.25), encoded by peg.186.
- ATP + 6-hydroxymethyl dihydropterin <-> AMP + 2-Amino-4-hydroxy-6-hydroxymethyl-7-8-dihydropteridinediphosphate in the cytosol. ATP:2-amino-4-hydroxy-6-hydroxymethyl-7,8-dihydropteridine (EC 2.7.6.3), encoded by peg.541.
- H2O + Glycine + 5-10-Methylenetetrahydrofolate <-> L-Serine + Tetrahydrofolate in the cytosol. 5,10-Methylenetetrahydrofolate:glycine hydroxymethyltransferase (EC 2.1.2.1), encoded by peg.232.
- NADP + 5-10-Methylenetetrahydrofolate <-> NADPH + 5-10-Methenyltetrahydrofolate in the cytosol. 5,10-methylenetetrahydrofolate:NADP+ oxidoreductase (EC 1.5.1.5), encoded by peg.1870.

Genes: peg.1062, peg.1374, peg.732, peg.1206, peg.186, peg.232, peg.1870, peg.384, peg.1855, peg.541, peg.715

Subsystem: Folate Biosynthesis